Gut microbiome atlas model msp_1335: Reactions with no subsystem (part 2 of 3)
Organism: Anaeromassilibacillus sp. An172 (metagenomic species pangenome msp_1335)
458 reactions.

145. anteisoheptadecanoyl-1-acylglycerol-3-phosphate O-acyltransferase (rxn10215), EC 2.3.1.51
   fa12coa + 1-anteisoheptadecanoyl-sn-glycerol 3-phosphate → CoA + 1,2-dianteisoheptadecanoyl-sn-glycerol 3-phosphate  (cytosol)

146. isotetradecanoyl-glycerol-3-phosphate O-acyltransferase (rxn10207), EC 2.3.1.15
   Glycerol-3-phosphate + fa1coa → CoA + 1-isotetradecanoyl-sn-glycerol 3-phosphate  (cytosol)

147. isotetradecanoyl-1-acylglycerol-3-phosphate O-acyltransferase (rxn10216), EC 2.3.1.51
   fa1coa + 1-isotetradecanoyl-sn-glycerol 3-phosphate → CoA + 1,2-diisotetradecanoyl-sn-glycerol 3-phosphate  (cytosol)

148. isopentadecanoyl-glycerol-3-phosphate O-acyltransferase (rxn10208), EC 2.3.1.15
   Glycerol-3-phosphate + fa3coa → CoA + 1-isopentadecanoyl-sn-glycerol 3-phosphate  (cytosol)

149. isopentadecanoyl-1-acylglycerol-3-phosphate O-acyltransferase (rxn10217), EC 2.3.1.51
   fa3coa + 1-isopentadecanoyl-sn-glycerol 3-phosphate → CoA + 1,2-diisopentadecanoyl-sn-glycerol 3-phosphate  (cytosol)

150. anteisopentadecanoyl-glycerol-3-phosphate O-acyltransferase (rxn10209), EC 2.3.1.15
   Glycerol-3-phosphate + fa4coa → CoA + 1-anteisopentadecanoyl-sn-glycerol 3-phosphate  (cytosol)

151. anteisopentadecanoyl-1-acylglycerol-3-phosphate O-acyltransferase (rxn10218), EC 2.3.1.51
   fa4coa + 1-anteisopentadecanoyl-sn-glycerol 3-phosphate → CoA + 1,2-dianteisopentadecanoyl-sn-glycerol 3-phosphate  (cytosol)

152. isohexadecanoyl-glycerol-3-phosphate O-acyltransferase (rxn10210), EC 2.3.1.15
   Glycerol-3-phosphate + fa6coa → CoA + 1-isohexadecanoyl-sn-glycerol 3-phosphate  (cytosol)

153. isohexadecanoyl-1-acylglycerol-3-phosphate O-acyltransferase (rxn10219), EC 2.3.1.51
   fa6coa + 1-isohexadecanoyl-sn-glycerol 3-phosphate → CoA + 1,2-diisohexadecanoyl-sn-glycerol 3-phosphate  (cytosol)

154. fatty-acid-CoA ligase (octadecanoate transport via vectoral Co-A coupling) (rxn08454), EC 6.2.1.3
   ATP + CoA + H+ + ocdca → PPi + AMP + strcoa  (cytosol)

155. stearoyl-1-acylglycerol-3-phosphate O-acyltransferase (rxn10213), EC 2.3.1.51
   strcoa + 1-octadecanoyl-sn-glycerol 3-phosphate → CoA + 1,2-dioctadecanoyl-sn-glycerol 3-phosphate  (cytosol)

156. fatty-acid-CoA ligase (hexadecenoate transport via vectoral Co-A coupling) (rxn08453), EC 6.2.1.3
   ATP + CoA + H+ + hexadecenoate → PPi + AMP + Hexadecenoyl-CoA  (cytosol)

157. myristoyl-1-acylglycerol-3-phosphate O-acyltransferase (rxn10212), EC 2.3.1.51
   Myristoyl-CoA + 1-tetradecanoyl-sn-glycerol 3-phosphate → CoA + 1,2-ditetradecanoyl-sn-glycerol 3-phosphate  (cytosol)

158. fatty-acid-CoA ligase (octadecenoate transport via vectoral Co-A coupling) (rxn08455), EC 6.2.1.3
   ATP + CoA + H+ + octadecenoate → PPi + AMP + Octadecenoyl-CoA  (cytosol)

159. Lysophospholipase L1 (2-acylglycerophosphotidate, n-C14:1) (periplasm) (rxn08798), EC 3.1.1.5
   H2O + 1-tetradec-7-enoyl-sn-glycerol 3-phosphate → H+ + Glycerol-3-phosphate + tetradecenoate  (cytosol)

160. fatty-acid-CoA ligase (tetradecenoate transport via vectoral Co-A coupling) (rxn08451), EC 6.2.1.3
   ATP + CoA + H+ + tetradecenoate → PPi + AMP + Tetradecenoyl-CoA  (cytosol)

161. 1-tetradecanoyl-sn-glycerol 3-phosphate O-acyltransferase (n-C12:0) (rxn08083), EC 2.3.1.51
   Dodecanoyl-ACP + 1-dodecanoyl-sn-glycerol 3-phosphate → ACP + 1,2-didodecanoyl-sn-glycerol 3-phosphate  (cytosol)

162. Lysophospholipase L1 (2-acylglycerophosphotidate, n-C12:0) (periplasm) (rxn08796), EC 3.1.1.5
   H2O + 1-dodecanoyl-sn-glycerol 3-phosphate → H+ + Glycerol-3-phosphate + ddca  (cytosol)

163. fatty-acid-CoA ligase (dodecanoate transport via vectoral Co-A coupling) (rxn08449), EC 6.2.1.3
   ATP + CoA + H+ + ddca → PPi + AMP + Lauroyl-CoA  (cytosol)

164. Glycerone phosphate phosphohydrolase (alkaline optimum) (rxn00743), EC 3.1.3.1
   H2O + Glycerone-phosphate → Phosphate + H+ + Glycerone  (cytosol)

165. Dethiobiotin:sulfur sulfurtransferase (rxn00796), EC 2.8.1.6
   2 S + Dethiobiotin → BIOT + H2S  (cytosol)

166. Biotin:apo-[acetyl-CoA:carbondioxide ligase (ADP-forming)] ligase (rxn06726), EC 6.3.4.15
   ATP + H+ + BIOT + Apo-[acetyl-CoA carboxylase] → PPi + AMP + Holo-[acetyl-CoA carboxylase]  (cytosol)

167. protein N6-(octanoyl)lysine:sulfur sulfurtransferase (rxn07581), EC 2.8.1.8
   2 S-Adenosyl-L-methionine + 2 H2S + Protein N6-(octanoyl)lysine → 2 L-Methionine + 2 5'-Deoxyadenosine + Protein N6-(lipoyl)lysine  (cytosol)

168. Formate acetyltransferase-glycine (rxn06768), EC 1.97.1.4
   S-Adenosyl-L-methionine + Dihydroflavodoxin + [Formate C-acetyltransferase]-glycine ⇌ L-Methionine + 5'-Deoxyadenosine + Flavodoxin semiquinone + [Formate C-acetyltransferase]-glycin-2-yl radical  (cytosol)

169. D-Galactose:NAD+ 1-oxidoreductase (rxn00809), EC 1.1.1.21
   NADH + Dulcose → NAD + 3 H+ + Galactose  (cytosol)

170. D-Galactose:oxygen 6-oxidoreductase (rxn00815), EC 1.1.3.9
   O2 + Galactose → H2O2 + D-galacto-Hexodialdose  (cytosol)

171. aldose-1-epimerase (rxn08582), EC 5.1.3.3
   beta D-Galactose ⇌ Galactose  (cytosol)

172. D-Galactose:NADP+ 1-oxidoreductase (rxn00811), EC 1.1.1.21
   NADPH + Dulcose → NADP + 3 H+ + Galactose  (cytosol)

173. sn-Glycero-3-phospho-1-inositol glycerophosphohydrolase (rxn00889), EC 3.1.4.44, 3.1.4.46
   H2O + sn-glycero-3-Phospho-1-inositol → Glycerol-3-phosphate + L-Inositol  (cytosol)

174. 5-Methyltetrahyfrofolate:(acceptor) oxidoreductase (rxn00909), EC 1.5.1.20, 1.7.99.5
   5-10-Methylenetetrahydrofolate + FADH2 ⇌ FAD + 5-Methyltetrahydrofolate  (cytosol)

175. Phenol sulfate sulfohydrolase (rxn00925), EC 3.1.6.1
   H2O + Arylsulfate → Sulfate + H+ + Phenol  (cytosol)

176. S-(5-deoxy-D-ribos-5-yl)-L-homocysteine homocysteine-lyase (rxn00955), EC 4.4.1.21
   H2O + S-Ribosylhomocysteine → D-Ribose + Homocysteine  (cytosol)

177. citrate hydro-lyase (rxn00973), EC 4.2.1.3
   Citrate ⇌ Isocitrate  (cytosol)

178. Carbamoyl-phosphate:putrescine carbamoyltransferase (rxn01020), EC 2.1.3.6
   Putrescine + Carbamoylphosphate → Phosphate + 2 H+ + N-Carbamoylputrescine  (cytosol)

179. alpha-D-Glucosiduronate glucuronohydrolase (rxn01078), EC 3.2.1.139
   H2O + alpha-D-Glucuronoside → Alcohol + Glucuronate  (cytosol)

180. Lactose 6-phosphate galactohydrolase (rxn01228), EC 3.2.1.23
   H2O + Lactose-6-phosphate → Phosphate + H+ + LACT  (cytosol)

181. Lactose galactohydrolase (rxn00816), EC 3.2.1.108, 3.2.1.23
   H2O + LACT → D-Glucose + Galactose  (cytosol)

182. butanoate:NAD+ delta2-oxidoreductase (rxn01237), EC 1.3.1.31
   NADH + H+ + 2-Butenoate → NAD + Butyrate  (cytosol)

183. Dihydrolipoamide:NAD+ oxidoreductase (rxn01241), EC 1.8.1.4
   NAD + Dihydrolipoamide ⇌ NADH + H+ + Lipoamide  (cytosol)

184. N-Acyl-O-acetylneuraminate O-acetylesterase (rxn01321), EC 3.1.1.53
   H2O + N-Acetyl-O-acetylneuraminate → Acetate + H+ + Neu5Ac  (cytosol)

185. Pyrimidine-5'-nucleotide phosphoribo(deoxyribo)hydrolase (rxn01562), EC 3.2.2.10
   H2O + Pyrimidine 5'-nucleotide → 3 H+ + ribose-5-phosphate + Pyrimidine  (cytosol)

186. ATP:streptomycin 3''-adenylyltransferase (rxn01594), EC 2.7.7.47
   ATP + Streptomycin → PPi + 3''-Adenylylstreptomycin  (cytosol)

187. Purine nucleoside:orthophosphate ribosyltransferase (rxn01684), EC 2.4.2.1
   Phosphate + H+ + Nebularine ⇌ Purine + Ribose 1-phosphate  (cytosol)

188. Shikimate:NADP+ 5-oxidoreductase (rxn01741), EC 1.1.1.25
   NADPH + H+ + 5-Dehydroshikimate → NADP + Shikimate  (cytosol)

189. Lactaldehyde:NAD+ 1-oxidoreductase (rxn01835), EC 1.1.1.21
   NADH + H+ + 2-Oxopropanal → NAD + Lactaldehyde  (cytosol)

190. Propane-1,2-diol:NAD+ 1-oxidoreductase (rxn01879), EC 1.1.1.21
   NADPH + H+ + Lactaldehyde → NADP + 1,2-Propanediol  (cytosol)

191. Hydorogen-peroxide:hydrogen-peroxide oxidoreductase (rxn01932), EC 1.11.1.6
   3 O2 + 2 3-Hydroxyanthranilate → 3 H2O2 + Cinnavalininate  (cytosol)

192. 2-Acyl-sn-glycero-3-phosphocholine acylhydrolase (rxn01982), EC 3.1.1.5
   H2O + 3-Lysolecithin → Carboxylic acid + H+ + Glycerophosphocholine  (cytosol)

193. (R)-10-Hydroxystearate 10-hydro-lyase (rxn02023), EC 4.2.1.53
   H2O + Oleate → (R)-10-Hydroxystearate  (cytosol)

194. D-O-Phosphoserine phosphohydrolase (rxn02046), EC 3.1.3.3
   H2O + D-O-Phosphoserine → Phosphate + H+ + D-Serine  (cytosol)

195. 2-Propyn-1-al:NAD+ oxidoreductase (rxn02106), EC 1.2.1.3
   H2O + NAD + 2-Propyn-1-al → NADH + 2 H+ + Propynoate  (cytosol)

196. dTDPglucose 4-epimerase (rxn02138), EC 5.1.3.2
   dTDPglucose ⇌ dTDP-galactose  (cytosol)

197. 2-Acetolactate methylmutase (rxn02187), EC 5.4.99.3, 1.1.1.86
   2-Oxo-3-hydroxyisovalerate → ALCTT  (cytosol)

198. 3'-Ribonucleotide phosphohydrolase (rxn02195), EC 3.1.3.6
   H2O + 3'-Ribonucleotide → Phosphate + H+ + Ribonucleoside  (cytosol)

199. Nucleoside-2',3'-cyclic-phosphate 3'-nucleotidohydrolase (rxn02454), EC 3.1.4.16
   H2O + 2',3'-Cyclic nucleotide → Nucleoside 3'-phosphate  (cytosol)

200. Galactosylglycerol galactohydrolase (rxn02581), EC 3.2.1.23
   H2O + Galactosylglycerol → Glycerol + Galactose  (cytosol)

201. (S,S)-Butane-2,3-diol:NAD+ oxidoreductase (rxn02632), EC 1.1.1.76
   NAD + (S,S)-2,3-Butanediol ⇌ NADH + H+ + (S)-Acetoin  (cytosol)

202. Digalactosylceramide galactohydrolase (rxn02822), EC 3.2.1.22
   H2O + Digalactosylceramide → Galactose + Cerebroside  (cytosol)

203. N-Acetylmuramoyl-Ala amidohydrolase (rxn02875), EC 3.5.1.28
   H2O + N-Acetylmuramoyl-Ala ⇌ L-Alanine + N-Acetyl-D-muramoate  (cytosol)

204. N-Acetylmuramoyl-Ala amidohydrolase (rxn14346), EC 3.5.1.28
   H2O + N-Acetylmuramoyl-Ala ⇌ L-Alanine + N-Acetylmuramate  (cytosol)

205. Trihexosylceramide N-acetylhexosaminohydrolase (rxn02922), EC 3.2.1.52
   H2O + Globoside → N-Acetyl-D-chondrosamine + Trihexosylceramide  (cytosol)

206. 3-Phospho-D-erythronate hydro-lyase (rxn02936), EC 4.2.1.11
   3-Phospho-D-erythronate ⇌ H2O + Phosphoenol-4-deoxy-3-tetrulosonate  (cytosol)

207. (S)-4-Amino-5-oxopentanoate:NADP+ 5-oxidoreductase (rxn02990), EC 1.2.1.41
   NADP + Phosphate + L-Glutamate1-semialdehyde ⇌ NADPH + L-Glutamyl 1-phosphate  (cytosol)

208. Androstan-3alpha,17beta-diol:NAD+ oxidoreductase (rxn03008), EC 1.1.1.53
   NADH + H+ + Androstanolone → NAD + Androstan-3alpha,17beta-diol  (cytosol)

209. 1-(1-Alkenyl)-sn-glycero-3-phosphocholine acylhydrolase (rxn03102), EC 3.1.1.5
   H2O + 1-Alkenylglycerophosphocholine → H+ + Glycerophosphocholine + Alkenate  (cytosol)

210. UDPgalactose:beta-D-galactosyl-1,4-N-acetyl-D-glucosamine (rxn03123), EC 2.4.1.87
   UDP-galactose + N-Acetyllactosamine ⇌ UDP + alpha-D-Galactosyl-1,3-beta-D-galactosyl-1,4-N-acetyl-D-glucosamine  (cytosol)

211. UDPgalactose:beta-D-galactosyl-beta-1,4-N-acetyl-D-glucosaminyl- (rxn03158), EC 2.4.1.87
   UDP-galactose + beta-D-Galactosyl-beta-1,4-N-acetyl-D-glucosaminylglycopeptide ⇌ UDP + alpha-D-Galactosyl-1,3-D-galactosylbeta-1,4-N-acetyglucosaminyl- glycopeptide  (cytosol)

212. ATP:L-methione S-adenosyltransferase (rxn03264), EC 2.5.1.6
   H2O + ATP + Selenomethionine ⇌ Phosphate + PPi + Se-Adenosylselenomethionine  (cytosol)

213. rxn03282, EC 1.1.1.1
   NAD + 5beta-Cholestane-3alpha,7alpha,26-triol ⇌ NADH + H+ + 3alpha,7alpha-Dihydroxy-5beta-cholestan-26-al  (cytosol)

214. 3alpha,7alpha-Dihydroxy-5beta-cholestan-26-al:NAD+ oxidoreductase (rxn03106), EC 1.2.1.3
   H2O + NAD + 3alpha,7alpha-Dihydroxy-5beta-cholestan-26-al → NADH + 2 H+ + 3alpha,7alpha-Dihydroxy-5beta-cholestanate  (cytosol)

215. ATP:adenylylsulfate 3'-phosphotransferase (rxn03372), EC 2.7.1.25
   ATP + Adenylylselenate ⇌ ADP + H+ + 3'-Phosphoadenylylselenate  (cytosol)

216. Selenocystathionine Lysteine-lyase (deaminating) (rxn03374), EC 4.4.1.1
   H2O + Selenocystathionine ⇌ NH3 + 2-Oxobutyrate + Selenocysteine  (cytosol)

217. Se-Adenosylselenohomocysteine hydrolase (rxn03378), EC 3.3.1.1
   H2O + Se-Adenosylselenohomocysteine ⇌ Adenosine + Selenohomocysteine  (cytosol)

218. Undecaprenyl-diphospho-N-acetylmuramoyl-(N-acetylglucosamine)- (rxn03409), EC 6.3.1.2
   ATP + NH3 + Undecaprenyl-diphospho-N-acetylmuramoyl--N-acetylglucosamine-L-ala-D-glu-meso-2-6-diaminopimeloyl-D-ala-D-ala → ADP + Phosphate + H+ + Undecaprenyl-diphospho-N-acetylmuramoyl-(N-acetylglucosamine)-L-alanyl-D-glutaminyl-meso-2,6-diaminopimeloyl-D-alanyl-D-alanine  (cytosol)

219. Gal-beta1->3GalNAc-beta1->4Gal-beta1->4Glc-beta1->1'Cer (rxn03462), EC 3.2.1.23
   H2O + GA1 → Galactose + GA2  (cytosol)

220. beta-D-Galactosyl-1,4-beta-D-glucosylceramide (rxn02495), EC 3.2.1.52
   H2O + GA2 → N-Acetyl-D-chondrosamine + LacCer  (cytosol)

221. Acylneuraminyl hydrolase (rxn03465), EC 3.2.1.18
   H2O + GQ1 → Neu5Ac + GT1b  (cytosol)

222. rxn03467, EC 3.2.1.18
   H2O + GT1b → Neu5Ac + GD1b  (cytosol)

223. rxn03548, EC 1.1.1.1
   trans-3-Chloro-2-propene-1-ol → 2 H+ + 3-Chloroallyl aldehyde  (cytosol)

224. ADPglucose:sn-glycerol-3-phosphate 2-beta-D-glucosyltransferase (rxn03553), EC 1.2.1.3
   H2O + 3-Chloroallyl aldehyde → 3 H+ + cis-3-Chloroacrylic acid  (cytosol)

225. rxn03549, EC 1.1.1.1
   cis-3-Chloro-2-propene-1-ol → 2 H+ + 3-Chloroallyl aldehyde  (cytosol)

226. beta-D-Galactopyranosyl-(13)-N-acetyl-D-hexosamine:phosphate (rxn03634), EC 2.4.1.211
   Phosphate + H+ + Lacto-N-biose ⇌ N-Acetyl-D-glucosamine + D-Galactose 1-phosphate  (cytosol)

227. ATP:N-acetyl-D-glucosamine 1-phosphotransferase (rxn13990), EC 2.7.1.162
   ATP + N-Acetyl-D-glucosamine ⇌ ADP + N-Acetyl-D-glucosamine1-phosphate  (cytosol)

228. N-acetyl-D-glucosamine 1-phosphatase (periplasm) (rxn08038), EC 3.1.3.10
   H2O + N-Acetyl-D-glucosamine1-phosphate → Phosphate + H+ + N-Acetyl-D-glucosamine  (cytosol)

229. D-galactose 1-phosphatase (rxn08571), EC 3.1.3.10
   H2O + D-Galactose 1-phosphate → Phosphate + H+ + Galactose  (cytosol)

230. nitric oxide, NAD(P)H2:oxygen oxidoreductase (rxn03990), EC 1.14.12.17
   NADH + 2 O2 + 2 NO → NAD + H+ + 2 Nitrate  (cytosol)

231. nitric oxide, NADPH2:oxygen oxidoreductase (rxn03991), EC 1.14.12.17
   NADPH + 2 O2 + 2 NO → NADP + H+ + 2 Nitrate  (cytosol)

232. methylamine:oxygen oxidoreductase (deaminating) (copper-containing) (rxn04140), EC 1.4.3.6, 1.4.3.21
   H2O + O2 + Methanamine → NH3 + H2O2 + Formaldehyde  (cytosol)

233. CoA:NADP+ oxidoreductase (rxn04960), EC 1.8.1.14
   NADPH + H+ + CoA-disulfide → NADP + 2 CoA  (cytosol)

234. di-trans,poly-cis-decaprenyl-diphosphate:isopentenyl-diphosphate (rxn05030), EC 2.5.1.31
   Isopentenyldiphosphate + all trans Decaprenyl diphosphate → PPi + Bactoprenyl diphosphate  (cytosol)

235. murein polymerizing transglycosylase 2 (three linked units) (rxn08958)
   Undecaprenyl-diphospho-N-acetylmuramoyl--N-acetylglucosamine-L-ala-D-glu-meso-2-6-diaminopimeloyl-D-ala-D-ala + two linked disacharide pentapeptide murein units (uncrosslinked, middle of chain) ⇌ Bactoprenyl diphosphate + three linked disacharide pentapeptide murein units (uncrosslinked, middle of chain)  (cytosol)

236. murein crosslinking transpeptidase 1A:(A2pm->D-ala) (periplasm) (rxn08889)
   three linked disacharide pentapeptide murein units (uncrosslinked, middle of chain) ⇌ 2 D-Alanine + three disacharide linked murein units (pentapeptide crosslinked tetrapeptide (A2pm->D-ala) tetrapeptide corsslinked tetrapeptide (A2pm->D-ala)) (middle of chain)  (cytosol)

237. murein D,D-carboxypeptidase (murein5px4p) (periplasm) (rxn08890), EC 3.4.16.4
   H2O + two disacharide linked murein units, pentapeptide crosslinked tetrapeptide (A2pm->D-ala) (middle of chain) ⇌ D-Alanine + two disacharide linked murein units, tetrapeptide corsslinked tetrapeptide (A2pm->D-ala) (middle of chain)  (cytosol)

238. murein D,D-carboxypeptidase (murein5px4px4p) (periplasm) (rxn08891), EC 3.4.16.4
   H2O + three disacharide linked murein units (pentapeptide crosslinked tetrapeptide (A2pm->D-ala) tetrapeptide corsslinked tetrapeptide (A2pm->D-ala)) (middle of chain) ⇌ D-Alanine + three disacharide linked murein units (tetrapeptide crosslinked tetrapeptide (A2pm->D-ala) & tetrapeptide corsslinked tetrapeptide (A2pm->D-ala)) (middle of chain)  (cytosol)

239. murein D,D-carboxypeptidase (murein5p5p) (periplasm) (rxn08892), EC 3.4.16.4
   H2O + two linked disacharide pentapeptide murein units (uncrosslinked, middle of chain) ⇌ D-Alanine + two linked disacharide pentapeptide and tetrapeptide murein units (uncrosslinked, middle of chain)  (cytosol)

240. murein D,D-carboxypeptidase (murein5p4p) (periplasm) (rxn08893), EC 3.4.16.4
   H2O + two linked disacharide pentapeptide and tetrapeptide murein units (uncrosslinked, middle of chain) ⇌ D-Alanine + two linked disacharide tetrapeptide murein units (uncrosslinked, middle of chain)  (cytosol)

241. murein D,D-carboxypeptidase (murein5p3p) (periplasm) (rxn08894), EC 3.4.16.4
   H2O + two linked disacharide pentapeptide and tripeptide murein units (uncrosslinked, middle of chain) ⇌ D-Alanine + two linked disacharide tetrapeptide and tripeptide murein units (uncrosslinked, middle of chain)  (cytosol)

242. murein L,D-carboxypeptidase (murein4p4p) (periplasm) (rxn08927), EC 3.4.17.13
   H2O + two linked disacharide tetrapeptide murein units (uncrosslinked, middle of chain) ⇌ D-Alanine + two linked disacharide tetrapeptide and tripeptide murein units (uncrosslinked, middle of chain)  (cytosol)

243. murein L,D-carboxypeptidase (murein4p3p) (periplasm) (rxn08929), EC 3.4.17.13
   H2O + two linked disacharide tetrapeptide and tripeptide murein units (uncrosslinked, middle of chain) ⇌ D-Alanine + two linked disacharide tripeptide murein units (uncrosslinked, middle of chain)  (cytosol)

244. murein D,D-endopeptidase (murein5px4p) (periplasm) (rxn08897)
   H2O + two disacharide linked murein units, pentapeptide crosslinked tetrapeptide (A2pm->D-ala) (middle of chain) ⇌ two linked disacharide pentapeptide and tetrapeptide murein units (uncrosslinked, middle of chain)  (cytosol)

245. 5'-ribonucleotide phosphohydrolase (rxn05050), EC 3.1.3.5
   H2O + 5'-Ribonucleotide → Phosphate + H+ + Ribonucleoside  (cytosol)

246. FACOAL140(ISO) (rxn05247), EC 6.2.1.3
   ATP + CoA + H+ + fa1 → PPi + AMP + fa1coa  (cytosol)

247. FACOAL150(anteiso) (rxn05248), EC 6.2.1.3
   ATP + CoA + H+ + fa4 → PPi + AMP + fa4coa  (cytosol)

248. FACOAL150(ISO) (rxn05249), EC 6.2.1.3
   ATP + CoA + H+ + fa3 → PPi + AMP + fa3coa  (cytosol)

249. FACOAL160(ISO) (rxn05250), EC 6.2.1.3
   ATP + CoA + H+ + fa6 → PPi + AMP + fa6coa  (cytosol)

250. FACOAL170(anteiso) (rxn05251), EC 6.2.1.3
   ATP + CoA + H+ + fa12 → PPi + AMP + fa12coa  (cytosol)

251. FACOAL170(ISO) (rxn05252), EC 6.2.1.3
   ATP + CoA + H+ + fa11 → PPi + AMP + fa11coa  (cytosol)

252. rxn05778, EC 1.4.1.1, 1.4.1.2, 1.4.1.3, 1.4.1.4, 1.4.1.5, 1.4.1.7, 1.4.1.8, 1.4.1.9, 1.4.1.10, 1.4.1.12, 1.4.1.15, 1.4.1.19, 1.4.1.20
   NADH + NH3 + 2-Oxo acid → H2O + NAD + alpha-Amino acid  (cytosol)

253. rxn05779, EC 1.4.1.1, 1.4.1.2, 1.4.1.3, 1.4.1.4, 1.4.1.5, 1.4.1.7, 1.4.1.8, 1.4.1.9, 1.4.1.10, 1.4.1.12, 1.4.1.15, 1.4.1.19, 1.4.1.20
   NADPH + NH3 + 2-Oxo acid → H2O + NADP + alpha-Amino acid  (cytosol)

254. Secondary_alcohol:NAD+ oxidoreductase (rxn05872), EC 1.1.1.1
   NADH + H+ + Ketone → NAD + Secondary alcohol  (cytosol)

255. Orthophosphoric-monoester phosphohydrolase (alkaline optimum) (rxn05874), EC 3.1.3.1, 3.1.3.2
   H2O + Phosphate monoester → Phosphate + Alcohol + H+  (cytosol)

256. Dethiobiotin:sulfur sulfurtransferase (rxn05927), EC 2.8.1.6
   2 S-Adenosyl-L-methionine + S + Dethiobiotin → 2 L-Methionine + BIOT + 2 5'-Deoxyadenosine  (cytosol)

257. L-Histidinal:NAD+ oxidoreductase (rxn05934), EC 1.1.1.23
   2 NADH + H+ + L-Histidine → H2O + 2 NAD + L-Histidinal  (cytosol)

258. 2-Lysophosphatidylcholine acylhydrolase (rxn05962), EC 3.1.1.5
   2 H2O + Lecithin → 2 Carboxylic acid + 2 H+ + Glycerophosphocholine  (cytosol)

259. acyl-[acyl-carrier-protein]:NAD+ oxidoreductase (rxn05994), EC 1.3.1.9
   NADH + H+ + trans-2,3-Dehydroacyl-[acyl-carrier protein] → NAD + Acyl-[acyl-carrier protein]  (cytosol)

260. RCH2NH2:oxygen oxidoreductase(deaminating)(flavin-containing) (rxn06056), EC 1.4.3.4, 1.4.3.6, 1.4.3.21
   H2O + O2 + H+ + RCH2NH2 → NH3 + H2O2 + RCHO  (cytosol)

261. Aldehyde:NAD+ oxidoreductase (rxn05853), EC 1.2.1.3
   H2O + NAD + RCHO → NADH + Carboxylic acid + 2 H+  (cytosol)

262. NADH:ubiquinone oxidoreductase (rxn06108), EC 1.6.5.3
   NADH + H+ + Q → NAD + QH2  (cytosol)

263. ATP:protein-L-histidine N(pi)-phosphotransferase (rxn06197), EC 2.7.13.1
   ADP + H+ + Protein N-pros-phosphohistidine → ATP + Protein histidine  (cytosol)

264. Hydorogen-peroxide:hydrogen-peroxide oxidoreductase (rxn06212), EC 1.11.1.6
   2 O2 + 2 3-Hydroxyanthranilate → 2 H2O2 + 2 H+ + Cinnavalininate  (cytosol)

265. N-Acyl-D-glucosamine 6-phosphate 2-epimerase (rxn06240), EC 5.1.3.9
   N-Acyl-D-mannosamine 6-phosphate ⇌ N-Acyl-D-glucosamine 6-phosphate  (cytosol)

266. UDPgalactose:beta-D-galactosyl-1,4-N-acetyl-D-glucosaminide (rxn06244), EC 2.4.1.87
   UDP-galactose + beta-D-Galactosyl-1,4-N-acetyl-D-glucosaminyl-R ⇌ UDP + alpha-D-Galactosyl-1,3-beta-D-galactosyl-1,4-N-acetyl-D- glucosaminyl-R  (cytosol)

267. rxn06285, EC 2.1.1.72
   S-Adenosyl-L-methionine + DNA adenine → S-Adenosyl-homocysteine + H+ + DNA 6-methylaminopurine  (cytosol)

268. tRNA-uridine uracilmutase (rxn06298), EC 5.4.99.12
   tRNA uridine → tRNA pseudouridine  (cytosol)

269. alpha-L-fucoside fucohydrolase (rxn06328), EC 3.2.1.51
   H2O + alpha-L-Fucoside → Alcohol + L-Fucose  (cytosol)

270. rxn06394, EC 3.2.1.18
   H2O + GM3 → Neu5Ac + LacCer  (cytosol)

271. 5,10-Methylenetetrahydrofolate:tRNA-UpsiC (rxn06459), EC 2.1.1.74
   5-10-Methylenetetrahydrofolate + FADH2 + tRNA UpsiC → FAD + Tetrahydrofolate + tRNA TpsiC  (cytosol)

272. tRNA-guanine:queuine tRNA-ribosyltransferase (rxn06485), EC 2.4.2.29
   Base Q + tRNA guanine → H+ + Guanine + tRNA queuine  (cytosol)

273. (S)-2-haloacid halidohydrolase (rxn06500), EC 3.8.1.2, 3.8.1.10
   H2O + (S)-2-Haloacid ⇌ 2 H+ + Halide + (R)-2-Hydroxyacid  (cytosol)

274. NADH:protein-disulfide oxidoreductase (rxn06525), EC 1.8.1.8
   NAD + Protein dithiol → NADH + H+ + Protein disulfide  (cytosol)

275. NADPH:protein-disulfide oxidoreductase (rxn06526), EC 1.8.1.8
   NADP + Protein dithiol ⇌ NADPH + H+ + Protein disulfide  (cytosol)

276. UDPglucose:poly(glycerol-phosphate) alpha-D-glucosyltransferase (rxn06565), EC 2.4.1.52
   UDP-glucose + (Glycerophosphate)n ⇌ UDP + alpha-D-Glucosylpoly(glycerol phosphate)  (cytosol)

277. GDP-L-fucose:beta-D-galactosyl-R 2-fucosyltransferase (rxn06581), EC 2.4.1.69
   GDP-L-fucose + beta-D-Galactosyl-R ⇌ GDP + alpha-L-Fucosyl-1,2-beta-D-galactosyl-R  (cytosol)

278. S-(2-Hydroxyacyl)glutathione hydrolase (rxn06584), EC 3.1.2.6
   H2O + S-(2-Hydroxyacyl)glutathione → GSH + 2-Hydroxy carboxylate  (cytosol)

279. arsenate reductase (rxn08171), EC 1.20.4.1
   2 GSH + 2 H+ + Arsenate ⇌ H2O + Oxidized glutathione + Arsenite  (cytosol)

280. Digalactosyl-diacylglycerol galactohydrolase (rxn06701), EC 3.2.1.22
   H2O + DGDG → Galactose + MGDG  (cytosol)

281. rxn06760, EC 3.2.1.18
   H2O + GD1a → Neu5Ac + GM1  (cytosol)

282. D-Galactosyl-N-acetyl-D-galactosaminyl-(N-acetylneuraminyl)-D- (rxn06751), EC 3.2.1.23
   H2O + GM1 → Galactose + GM2  (cytosol)

283. rxn06752, EC 3.2.1.18
   H2O + GM2 → Neu5Ac + GA2  (cytosol)

284. Cyanoglycoside glucohydrolase (rxn06823), EC 3.2.1.21
   H2O + Cyanoglycoside → D-Glucose + Cyanohydrin  (cytosol)

285. rxn06889, EC 1.1.1.1
   cis-3-Chloro-2-propene-1-ol → 2 H+ + cis-3-Chloroallyl aldehyde  (cytosol)

286. Formyl-L-methionyl peptide amidohydrolase (rxn06947), EC 3.5.1.88
   H2O + Formyl-L-methionyl peptide ⇌ Formate + H+ + Methionyl peptide  (cytosol)

287. rubredoxin:superoxide oxidoreductase (rxn06958), EC 1.15.1.2
   2 H+ + O2- + Reduced rubredoxin ⇌ H2O2 + Oxidized rubredoxin  (cytosol)

288. rxn07056, EC 3.5.1.1, 3.5.1.2, 3.5.1.3, 3.5.1.4, 3.5.1.5, 3.5.1.6, 3.5.1.12, 3.5.1.19, 3.5.1.20, 3.5.1.29, 3.5.1.30, 3.5.1.35, 3.5.1.38, 3.5.1.42, 3.5.1.43, 3.5.1.44
   H2O + Amide → NH3 + Carboxylic acid  (cytosol)

289. rxn07059, EC 3.5.3.5, 3.5.3.6, 3.5.3.9, 3.5.3.12, 3.5.3.13
   NH3 + Amide → H2O + H+ + Amidines  (cytosol)

290. NADH:quinone oxidoreductase (rxn07251), EC 1.6.5.2
   NADH + H+ + Chinone → NAD + Quinol  (cytosol)

291. rxn07846, EC 4.6.1.-
   2 GTP ⇌ 2 PPi + cdiGMP  (cytosol)

292. 3-oxoacyl-[acyl-carrier-protein] reductase (n-C12:1) (rxn07987), EC 1.1.1.100
   NADPH + H+ + 3-oxo-cis-dodec-5-enoyl-[acyl-carrier protein] → NADP + (R)-3-hydroxy-cis-dodec-5-enoyl-[acyl-carrier protein]  (cytosol)

293. 3-oxoacyl-[acyl-carrier-protein] reductase (n-C14:1) (rxn07989), EC 1.1.1.100
   NADPH + H+ + 3-oxo-cis-myristol-7-eoyl-[acyl-carrier protein] → NADP + (R)-3-hydroxy-cis-myristol-7-eoyl-[acyl-carrier protein]  (cytosol)

294. 3-oxoacyl-[acyl-carrier-protein] reductase (n-C16:1) (rxn07991), EC 1.1.1.100
   NADPH + H+ + 3-oxo-cis-palm-9-eoyl-[acyl-carrier protein] → NADP + (R)-3-hydroxy-cis-palm-9-eoyl-[acyl-carrier protein]  (cytosol)

295. 3-oxoacyl-[acyl-carrier-protein] reductase (n-C18:0) (rxn07992), EC 1.1.1.100
   NADPH + H+ + 3-Oxooctadecanoyl-[acyl-carrier protein] → NADP + R-3-Hydroxyoctadecanoyl-acyl-carrierprotein-  (cytosol)

296. 3-oxoacyl-[acyl-carrier-protein] reductase (n-C18:1) (rxn07993), EC 1.1.1.100
   NADPH + H+ + 3-oxo-cis-vacc-11-enoyl-[acyl-carrier protein] → NADP + (R)-3-hydroxy-cis-vacc-11-enoyl-[acyl-carrier protein]  (cytosol)

297. 3-oxoacyl-[acyl-carrier-protein] reductase (n-C4:0) (rxn07994), EC 1.1.1.100
   NADPH + H+ + Acetoacetyl-ACP → NADP + (R)-3-Hydroxyacyl-[acyl-carrier protein]  (cytosol)

298. Arbutin 6-phosphate glucohydrolase (rxn08025), EC 3.2.1.86
   H2O + Arbutin-6P → D-glucose-6-phosphate + Quinol  (cytosol)

299. 4-amino-2-methyl-5-phosphomethylpyrimidine synthetase (rxn08131)
   H2O + NAD + AIR → NADH + 2 Formate + 4 H+ + 4-Amino-5-phosphomethyl-2-methylpyrimidine  (cytosol)

300. Biotin synthase (rxn08180), EC 2.8.1.6
   S-Adenosyl-L-methionine + S + Dethiobiotin → L-Methionine + H+ + BIOT + 5'-Deoxyadenosine  (cytosol)

301. diacylglycerol kinase (n-C12:0) (rxn08294), EC 2.7.1.107
   ATP + 1,2-Diacyl-sn-glycerol didodecanoyl → ADP + 1,2-didodecanoyl-sn-glycerol 3-phosphate  (cytosol)

302. diacylglycerol kinase (n-C14:0) (rxn08295), EC 2.7.1.107
   ATP + 1,2-Diacyl-sn-glycerol ditetradecanoyl → ADP + 1,2-ditetradecanoyl-sn-glycerol 3-phosphate  (cytosol)

303. diacylglycerol kinase (n-C14:1) (rxn08296), EC 2.7.1.107
   ATP + 1,2-Diacyl-sn-glycerol ditetradec-7-enoyl → ADP + 1,2-ditetradec-7-enoyl-sn-glycerol 3-phosphate  (cytosol)

304. diacylglycerol kinase (n-C16:0) (rxn08297), EC 2.7.1.107
   ATP + 1,2-Diacyl-sn-glycerol dihexadecanoyl → ADP + 1,2-dihexadecanoyl-sn-glycerol 3-phosphate  (cytosol)

305. diacylglycerol kinase (n-C16:1) (rxn08298), EC 2.7.1.107
   ATP + 1,2-Diacyl-sn-glycerol dihexadec-9-enoyl → ADP + 1,2-dihexadec-9-enoyl-sn-glycerol 3-phosphate  (cytosol)

306. diacylglycerol kinase (n-C18:0) (rxn08299), EC 2.7.1.107
   ATP + 1,2-Diacyl-sn-glycerol dioctadecanoyl → ADP + 1,2-dioctadecanoyl-sn-glycerol 3-phosphate  (cytosol)

307. diacylglycerol kinase (n-C18:1) (rxn08300), EC 2.7.1.107
   ATP + 1,2-Diacyl-sn-glycerol dioctadec-11-enoyl → ADP + 1,2-dioctadec-11-enoyl-sn-glycerol 3-phosphate  (cytosol)

308. enoyl-[acyl-carrier-protein] reductase (NADH) (n-C12:1) (rxn08386), EC 1.3.1.9
   NADH + H+ + trans-3-cis-5-dodecenoyl-[acyl-carrier protein] → NAD + cis-dodec-5-enoyl-[acyl-carrier protein]  (cytosol)

309. enoyl-[acyl-carrier-protein] reductase (NADH) (n-C14:1) (rxn08390), EC 1.3.1.9
   NADH + H+ + trans-3-cis-7-myristoleoyl-[acyl-carrier protein] → NAD + Tetradecenoyl-ACP  (cytosol)